Oxidative Phosphorylation in Butyricimonas synergistica DSM 23225
Subsystem of EMBL GEMs Butyricimonas synergistica DSM 23225, a genome-scale metabolic model of Butyricimonas synergistica DSM 23225. It holds 12 reactions and 16 genes.
The model file names no subsystems; reactions are grouped by the subsystem or pathway that their identifiers have in BiGG, VMH, KEGG or MetaCyc, so a group may be only a fragment of its pathway.

1. Calcium transport via ABC system (CA2abc), EC 3.6.3.8
   ATP [cytosol] + H2O [cytosol] + Calcium [extracellular space] → ADP [cytosol] + Calcium [cytosol] + H+ [cytosol] + Phosphate [cytosol]
   Genes: WP_018335993.1

2. Cytochrome oxidase bd (ubiquinol-8: 2 protons) (periplasm) (CYTBDpp)
   2 H+ [cytosol] + 0.5 O2 [cytosol] + Ubiquinol-8 [cytosol] → H2O [cytosol] + Ubiquinone-8 [cytosol] + 2 H+ [periplasm]
   Genes: WP_018339538.1 and WP_026207881.1

3. Glycerol-3-phosphate dehydrogenase (ubiquinone-8) (G3PD5)
   Glycerol 3-phosphate + Ubiquinone-8 → Dihydroxyacetone phosphate + Ubiquinol-8  (cytosol)
   Genes: WP_018339700.1 and WP_018339701.1

4. NADH dehydrogenase (ubiquinone-8 ) (NADH5)
   H+ + NADH + Ubiquinone-8 → NAD+ + Ubiquinol-8  (cytosol)
   Genes: WP_018335969.1 or WP_018337190.1

5. Pyruvate oxidase (POX)
   H2O + Pyruvate + Ubiquinone-8 → Acetate + CO2 + Ubiquinol-8  (cytosol)
   Genes: WP_018337211.1

6. Thioredoxin reductase (NADPH) (TRDR), EC 1.8.1.9
   H+ + NADPH + Oxidized thioredoxin → NADP+ + Reduced thioredoxin  (cytosol)
   Genes: WP_018336121.1 or WP_018337249.1 or WP_018337829.1 or WP_018338789.1 or WP_018339542.1 or WP_081619422.1 or (WP_018337249.1 and WP_018337829.1) or (WP_018337249.1 and WP_018339672.1) or (WP_018337249.1 and WP_026207510.1)

7. Cytochrome oxidase bd (menaquinol-8: 2 protons) (periplasm) (CYTBD2pp)
   2 H+ [cytosol] + Menaquinol 8 [cytosol] + 0.5 O2 [cytosol] → H2O [cytosol] + Menaquinone 8 [cytosol] + 2 H+ [periplasm]
   Genes: WP_018339538.1 and WP_026207881.1

8. Glycerol-3-phosphate dehydrogenase (menaquinone-8) (G3PD6)
   Glycerol 3-phosphate + Menaquinone 8 → Dihydroxyacetone phosphate + Menaquinol 8  (cytosol)
   Genes: WP_018339700.1 and WP_018339701.1

9. NADH dehydrogenase (menaquinone-8 & 0 protons) (NADH10)
   H+ + Menaquinone 8 + NADH → Menaquinol 8 + NAD+  (cytosol)
   Genes: WP_018337190.1

10. Dimethyl sulfoxide reductase (Demethylmenaquinol 8) (DMSOR2e)
   2-Demethylmenaquinol 8 [cytosol] + Dimethyl sulfoxide [extracellular space] → 2-Demethylmenaquinone 8 [cytosol] + Dimethyl sulfide [extracellular space] + H2O [extracellular space]

11. Glycerol-3-phosphate dehydrogenase (demethylmenaquinone-8) (G3PD7), EC 1.1.99.5
   2-Demethylmenaquinone 8 + Glycerol 3-phosphate → 2-Demethylmenaquinol 8 + Dihydroxyacetone phosphate  (cytosol)
   Genes: WP_018339700.1 and WP_018339701.1

12. NADH dehydrogenase (demethylmenaquinone-8 & 0 protons) (NADH9)
   2-Demethylmenaquinone 8 + H+ + NADH → 2-Demethylmenaquinol 8 + NAD+  (cytosol)
   Genes: WP_018337190.1